AGORA2 Ralstonia pickettii OR214: Biotin metabolism
Organism: Ralstonia pickettii OR214
5 reactions and 6 genes.

reaction | equation | compartment | EC | gene rule | PMID
AOXSr: 8-amino-7-oxononanoate synthase | L-alanine + H+ + Pimeloyl-CoA <-> 8-Amino-7-oxononanoate + CO2 + CoA | cytosol | 2.3.1.47 | OR214_RS02255 | -
AMAOTr: adenosylmethionine-8-amino-7-oxononanoate transaminase | 8-Amino-7-oxononanoate + S-Adenosyl-L-methionine <-> S-Adenosyl-4-methylthio-2-oxobutanoate + 7,8-Diaminononanoate | cytosol | 2.6.1.62 | OR214_RS02250 | -
DBTS: dethiobiotin synthase | ATP + CO2 + 7,8-Diaminononanoate -> ADP + Dethiobiotin + 3 H+ + phosphate | cytosol | 6.3.3.3 | OR214_RS02260 | -
BTS4: Biotin synthase | S-Adenosyl-L-methionine + Dethiobiotin + Sulfur -> Biotin + 5-Deoxyadenosine + H+ + L-methionine | cytosol | 2.8.1.6 | OR214_RS19270 | -
BTNCLi: biotin-carboxyl-carrier-protein:carbon-dioxide ligase (ADP-forming) | Holocarboxylase (biotin covalent bound to Lys residue of apoC) + ATP + Bicarbonate -> ADP + Carboxybiotin-carboxyl-carrier protein + H+ + phosphate | cytosol | - | OR214_RS17680 and OR214_RS17675 and unknown genes | -